140 (SBRG/bigg_models): Inorganic Ion Transport and Metabolism
Organism: an organism or community that the file does not name
127 reactions and 76 genes.

reaction | equation | compartment | EC | gene rule | PMID
AGt3: Silver transport out via proton antiport | H+ [extracellular] + silver [cytosol] => silver [extracellular] + H+ [cytosol] | several | - | ECO26_0644 and ECO26_0645 and ECO26_0646 and ECO26_0647 | -
ARBTNR1: Aerobactin reductase | FADH2 + 2 Aerobactin => 2 aerobactin minus Fe3 + 2 H+ + FAD + 2 Fe2+ | cytosol | - | - | -
ARBTNtpp: Aerobactin secretion (to periplasm) | aerobactin minus Fe3 [cytosol] + H+ [periplasm] => aerobactin minus Fe3 [periplasm] + H+ [cytosol] | several | - | - | -
FE2t3pp: Iron (Fe+2) transport out via proton antiport (periplasm) | H+ [periplasm] + Fe2+ [cytosol] => H+ [cytosol] + Fe2+ [periplasm] | several | - | ECO26_4670 | -
FE2abcpp: Iron (II) transport via ABC system (periplasm) | H2O [cytosol] + ATP [cytosol] + Fe2+ [periplasm] => Phosphate [cytosol] + H+ [cytosol] + Fe2+ [cytosol] + ADP [cytosol] | several | - | ECO26_4497 | -
FE2t2pp: Iron (II) transport in via proton symport (periplasm) | H+ [periplasm] + Fe2+ [periplasm] => Fe2+ [cytosol] + H+ [cytosol] | several | - | ECO26_3451 | -
FE2tpp: Iron (+2) transport in via permease (no H+) | Fe2+ [periplasm] => Fe2+ [cytosol] | several | - | ECO26_4141 | -
FEROpp: Ferroxidase | 4 H+ + 4 Fe2+ + O2 => 4 Fe3+ + 2 H2O | periplasm | 1.16.3.1 | ECO26_0125 | -
FE3abcpp: Iron (III) transport via ABC system (periplasm to cytoplasm) | ATP [cytosol] + Fe3+ [periplasm] + H2O [cytosol] => Fe3+ [cytosol] + Phosphate [cytosol] + H+ [cytosol] + ADP [cytosol] | several | 3.6.3.30 | - | -
ARBTNR2: Aerobactin reductase | Reduced FMN + 2 Aerobactin => 2 aerobactin minus Fe3 + 2 H+ + 2 Fe2+ + FMN | cytosol | - | - | -
ARBTNR3: Aerobactin reductase | Reduced riboflavin + 2 Aerobactin => 2 aerobactin minus Fe3 + Riboflavin + 2 Fe2+ + 2 H+ | cytosol | - | - | -
ARBTNexs: Aerobactin Fe-loading reaction (spontaneous) | Fe3+ + aerobactin minus Fe3 => Aerobactin | extracellular | - | none (spontaneous) | -
CA2t3pp: Calcium (Ca+2) transport out via proton antiport (periplasm) | Calcium [cytosol] + H+ [periplasm] => Calcium [periplasm] + H+ [cytosol] | several | - | ECO26_1732 | -
CAt6pp: Calcium / sodium antiporter (1:1) | Sodium [periplasm] + Calcium [cytosol] <=> Sodium [cytosol] + Calcium [periplasm] | several | - | ECO26_4300 | -
CLt3_2pp: Chloride transport out via proton antiport (2:1) (periplasm) | 2 Chloride [periplasm] + H+ [cytosol] => 2 Chloride [cytosol] + H+ [periplasm] | several | - | ECO26_0158 or ECO26_2295 | -
CPGNR1: Coprogen(Fe(III)) reductase | 2 coprogen + FADH2 => FAD + 2 coprogen unloaded (no Fe(III)) + 2 Fe2+ + 2 H+ | cytosol | - | - | -
CPGNUtpp: Coprogen unloaded secretion | H+ [periplasm] + coprogen unloaded (no Fe(III)) [cytosol] => coprogen unloaded (no Fe(III)) [periplasm] + H+ [cytosol] | several | - | - | -
CPGNUtex: Coprogen unloaded secretion (extracellular) | H+ [periplasm] + coprogen unloaded (no Fe(III)) [periplasm] => H+ [cytosol] + coprogen unloaded (no Fe(III)) [extracellular] | several | - | - | -
CPGNexs: Coprogen Fe-loading reaction (spontaneaous) | coprogen unloaded (no Fe(III)) + Fe3+ => coprogen | extracellular | - | none (spontaneous) | -
CPGNR2: Coprogen(Fe(III)) reductase | 2 coprogen + Reduced FMN => 2 Fe2+ + 2 coprogen unloaded (no Fe(III)) + 2 H+ + FMN | cytosol | - | - | -
CPGNR3: Coprogen(Fe(III)) reductase | Reduced riboflavin + 2 coprogen => Riboflavin + 2 coprogen unloaded (no Fe(III)) + 2 H+ + 2 Fe2+ | cytosol | - | - | -
CU1abcpp: Copper (Cu +1) ABC transporter (periplasm) | Cu+ [cytosol] + ATP [cytosol] + H2O [cytosol] => Cu+ [periplasm] + H+ [cytosol] + Phosphate [cytosol] + ADP [cytosol] | several | 3.6.3.54 | ECO26_0519 | -
CU1Opp: Cuprous Oxidase (Cu+1) | 4 H+ + 4 Cu+ + O2 => 4 Cu2+ + 2 H2O | periplasm | 1.16.3 | ECO26_0125 | -
CU2tpp: Copper transport in via permease (no H+) | Cu2+ [periplasm] => Cu2+ [cytosol] | several | - | ECO26_4141 | -
CU2abcpp: Copper (Cu+2) ABC transporter (periplasm) | H2O [cytosol] + Cu2+ [cytosol] + ATP [cytosol] => Cu2+ [periplasm] + H+ [cytosol] + Phosphate [cytosol] + ADP [cytosol] | several | 3.6.3, 3.6.3.4 | ECO26_4556 | -
CYANSTpp: Cyanide sulfurtransferase (periplasmic) | Hydrogen cyanide + Thiosulfate => H+ + Thiocyanate + Sulfite | periplasm | 2.8.1.1 | ECO26_1875 | -
FDMO: FMNH2-dependent monooxygenase | O2 + Reduced FMN + Isethionic acid => Sulfite + H2O + Glycolaldehyde + H+ + FMN | cytosol | 1.14.14.5 | ECO26_1062 | -
FDMO2: FMNH2-dependent monooxygenase (methanesulfonate) | O2 + methanesulfonate + Reduced FMN => FMN + Formaldehyde + H+ + Sulfite + H2O | cytosol | 1.14.14.34, 1.14.14.5, 1.14.14. | ECO26_1062 | -
FDMO3: FMNH2-dependent monooxygenase (ethanesulfonate) | O2 + Reduced FMN + ethanesulfonate => Sulfite + Acetaldehyde + FMN + H+ + H2O | cytosol | - | ECO26_1062 | -
FDMO4: FMNH2-dependent monooxygenase (butanesulfonate) | butanesulfonate + Reduced FMN + O2 => Sulfite + H2O + Butanal + FMN + H+ | cytosol | 1.14.14.5 | ECO26_1062 | -
FDMO6: FMNH2-dependent monooxygenase (sulfoacetate) | sulfoacetate + Reduced FMN + O2 => Sulfite + H2O + H+ + FMN + Glyoxylate | cytosol | - | ECO26_1062 | -
FE3DCITabcpp: Iron transport from ferric-dicitrate via ABC system (periplasm) | Fe(III)dicitrate [periplasm] + H2O [cytosol] + ATP [cytosol] => H+ [cytosol] + ADP [cytosol] + 2 Citrate [cytosol] + Phosphate [cytosol] + Fe3+ [cytosol] | several | - | ECO26_5458 and ECO26_5457 and ECO26_5456 and ECO26_5455 | -
FE3DHBZSabcpp: Ferric 2,3-dihydroxybenzoylserine transport via ABC system (periplasm) | H2O [cytosol] + ferric 2,3-dihydroxybenzoylserine [periplasm] + ATP [cytosol] => H+ [cytosol] + ADP [cytosol] + ferric 2,3-dihydroxybenzoylserine [cytosol] + Phosphate [cytosol] | several | - | ECO26_0667 and ECO26_0663 and ECO26_0665 and ECO26_0664 | -
FE3DHBZR: Release of Fe(III) from ferric 2,3-dihydroxybenzoylserine | ferric 2,3-dihydroxybenzoylserine => Fe3+ + 2,3-dihydroxybenzoylserine | cytosol | - | - | -
FE3HOXabcpp: Ferric-dicitrate transport via ABC system (periplasm) | H2O [cytosol] + ATP [cytosol] + Fe(III)hydroxamate [periplasm] => Phosphate [cytosol] + Fe(III)hydroxamate [cytosol] + ADP [cytosol] + H+ [cytosol] | several | - | ECO26_0156 and ECO26_0154 and ECO26_0155 | -
FE3HOXR1: Fe(III)hydroxamate reductase | FADH2 + 2 Fe(III)hydroxamate => 2 Fe(III)hydoxamate, unloaded + FAD + 2 Fe2+ + 2 H+ | cytosol | - | - | -
FE3HOXUtex: Fe(III)hydroxamate unloaded secretion | H+ [periplasm] + Fe(III)hydoxamate, unloaded [cytosol] => H+ [cytosol] + Fe(III)hydoxamate, unloaded [periplasm] | several | - | - | -
FE3HOXUtpp: Fe(III)hydroxamate unloaded secretion (extracellular) | H+ [periplasm] + Fe(III)hydoxamate, unloaded [periplasm] => H+ [cytosol] + Fe(III)hydoxamate, unloaded [extracellular] | several | - | - | -
FE3HOXexs: Fe(III) hydroxamate Fe-loading reaction (spontaneaous) | Fe3+ + Fe(III)hydoxamate, unloaded => Fe(III)hydroxamate | extracellular | - | none (spontaneous) | -
FE3HOXR2: Fe(III)hydroxamate reductase | Reduced FMN + 2 Fe(III)hydroxamate => 2 Fe2+ + 2 H+ + 2 Fe(III)hydoxamate, unloaded + FMN | cytosol | - | - | -
FE3HOXR3: Fe(III)hydroxamate reductase | Reduced riboflavin + 2 Fe(III)hydroxamate => Riboflavin + 2 Fe(III)hydoxamate, unloaded + 2 Fe2+ + 2 H+ | cytosol | - | - | -
FECRMabcpp: Ferrichrome transport via ABC system (periplasm) | ATP [cytosol] + Ferrichrome [periplasm] + H2O [cytosol] => Ferrichrome [cytosol] + Phosphate [cytosol] + H+ [cytosol] + ADP [cytosol] | several | 3.6.3.34 | ECO26_0156 and ECO26_0154 and ECO26_0155 | -
FECRMR1: Ferrichrome reductase | 2 Ferrichrome + FADH2 => 2 Ferrichrome minus Fe(III) + 2 Fe2+ + 2 H+ + FAD | cytosol | - | - | -
FECRMUtpp: Ferrichrome (minus Fe) secretion (to periplasm) | H+ [periplasm] + Ferrichrome minus Fe(III) [cytosol] => H+ [cytosol] + Ferrichrome minus Fe(III) [periplasm] | several | - | - | -
FECRMUtex: Ferrichrome (minus Fe) secretion (to extracellular) | H+ [periplasm] + Ferrichrome minus Fe(III) [periplasm] => H+ [cytosol] + Ferrichrome minus Fe(III) [extracellular] | several | - | - | -
FECRMexs: Ferrichrome Fe(III)-loading reaction (spontaneous) | Fe3+ + Ferrichrome minus Fe(III) => Ferrichrome | extracellular | - | none (spontaneous) | -
FECRMR2: Ferrichrome reductase | 2 Ferrichrome + Reduced FMN => 2 Ferrichrome minus Fe(III) + 2 H+ + 2 Fe2+ + FMN | cytosol | - | - | -
FECRMR3: Ferrichrome reductase | 2 Ferrichrome + Reduced riboflavin => 2 Ferrichrome minus Fe(III) + 2 Fe2+ + 2 H+ + Riboflavin | cytosol | - | - | -
FEENTERabcpp: Fe-enterobactin transport via ABC system (periplasm) | H2O [cytosol] + ATP [cytosol] + Fe-enterobactin [periplasm] => Fe-enterobactin [cytosol] + ADP [cytosol] + Phosphate [cytosol] + H+ [cytosol] | several | 3.6.3.34 | ECO26_0667 and ECO26_0663 and ECO26_0665 and ECO26_0664 | -
ENTERES2: Enterochelin Esterase (Fe containing) | 3 H2O + Fe-enterobactin => 3 2,3-dihydroxybenzoylserine + Fe3+ + 3 H+ | cytosol | - | ECO26_0659 | -
FEENTERR1: Fe-enterobactin reduction (Fe(III)-unloading) | FADH2 + 2 Fe-enterobactin => 2 Enterochelin + 2 Fe2+ + FAD + 2 H+ | cytosol | - | - | -
ENTERES: Enterochelin Esterase | Enterochelin + 3 H2O => 3 H+ + 3 2,3-dihydroxybenzoylserine | cytosol | 3.1.1 | ECO26_0659 | -
ENTERGLCT1: Glycosyl transferase | Enterochelin + UDPglucose => Enterobactin monoglycosylated + UDP + H+ | cytosol | - | ECO26_1324 | -
ENTERGLCT2: Glycosyl transferase | Enterobactin monoglycosylated + UDPglucose => Salmochelin-S4 + UDP + H+ | cytosol | - | ECO26_1324 | -
ENTERH: Enterobactin hydrolase | H2O + Enterochelin => 2-3-dihydroxybenzoylserine trimer | cytosol | - | iroD or ECO26_0659 | -
FEENTERR2: Fe-enterobactin reduction (Fe(III)-unloading) | Reduced FMN + 2 Fe-enterobactin => 2 Enterochelin + 2 Fe2+ + FMN + 2 H+ | cytosol | - | - | -
FEENTERR3: Fe-enterobactin reduction (Fe(III)-unloading) | Reduced riboflavin + 2 Fe-enterobactin => 2 Enterochelin + 2 Fe2+ + 2 H+ + Riboflavin | cytosol | - | - | -
FEENTERtex: Enterochelin transport (secretion periplasm) | H+ [periplasm] + Enterochelin [periplasm] => Enterochelin [extracellular] + H+ [cytosol] | several | - | ECO26_4136 | -
FEENTERexs: Enterobactin Fe(III) binding (spontaneous) | Fe3+ + Enterochelin => Fe-enterobactin | extracellular | - | none (spontaneous) | -
FEOXAMabcpp: Ferroxamine transport via ABC system (periplasm) | ferroxamine [periplasm] + ATP [cytosol] + H2O [cytosol] => ferroxamine [cytosol] + H+ [cytosol] + ADP [cytosol] + Phosphate [cytosol] | several | - | ECO26_0156 and ECO26_0154 and ECO26_0155 | -
FEOXAMR1: Ferroxamine reductase | FADH2 + 2 ferroxamine => 2 Fe2+ + FAD + 2 H+ + 2 ferroxamine minus Fe(3) | cytosol | - | ECO26_5574 | -
FEOXAMUtpp: Ferroxamine (minus Fe3) secretion (to periplasm) | ferroxamine minus Fe(3) [cytosol] + H+ [periplasm] => H+ [cytosol] + ferroxamine minus Fe(3) [periplasm] | several | - | - | -
FEOXAMUtex: Ferroxamine (minus Fe3) secretion (to extracellular) | H+ [periplasm] + ferroxamine minus Fe(3) [periplasm] => H+ [cytosol] + ferroxamine minus Fe(3) [extracellular] | several | - | - | -
FEOXAMexs: Ferroxamine Fe3-loading reaction (spontaneous) | Fe3+ + ferroxamine minus Fe(3) => ferroxamine | extracellular | - | none (spontaneous) | -
FEOXAMR2: Ferroxamine reductase | Reduced FMN + 2 ferroxamine => FMN + 2 H+ + 2 Fe2+ + 2 ferroxamine minus Fe(3) | cytosol | - | ECO26_5574 | -
FEOXAMR3: Ferroxamine reductase | Reduced riboflavin + 2 ferroxamine => 2 ferroxamine minus Fe(3) + 2 Fe2+ + 2 H+ + Riboflavin | cytosol | - | ECO26_5574 | -
H2SO: Hydrogen sulfide oxidation | 2 O2 + Hydrogen sulfide => 2 H+ + Sulfate | cytosol | - | - | -
HG2abcpp: Mercury (Hg+2) ABC transporter (periplasm) | ATP [cytosol] + Hg2+ [cytosol] + H2O [cytosol] => H+ [cytosol] + Hg2+ [periplasm] + Phosphate [cytosol] + ADP [cytosol] | several | - | ECO26_4556 | -
HG2t3pp: Mercury (Hg+2) transport out via proton antiport (periplasm) | Hg2+ [cytosol] + H+ [periplasm] => Hg2+ [periplasm] + H+ [cytosol] | several | - | ECO26_4670 | -
MG2t3_2pp: Magnesium (Mg+2) transport in/out via proton antiport (periplasm) | 2 H+ [cytosol] + magnesium [periplasm] <=> magnesium [cytosol] + 2 H+ [periplasm] | several | - | - | -
MG2tpp: Magnesium (+2) transport in via diffusion | magnesium [periplasm] => magnesium [cytosol] | several | - | ECO26_4771 | -
MG2uabcpp: Magnesium (Mg+2) ABC transporter (ubtake, periplasm) | H2O [cytosol] + magnesium [periplasm] + ATP [cytosol] => magnesium [cytosol] + Phosphate [cytosol] + H+ [cytosol] + ADP [cytosol] | several | 3.6.3.2 | ECO26_5412 | -
MOBDabcpp: Molybdate transport via ABC system (periplasm) | H2O [cytosol] + Molybdate [periplasm] + ATP [cytosol] => Phosphate [cytosol] + H+ [cytosol] + ADP [cytosol] + Molybdate [cytosol] | several | 3.6.3.29 | (ECO26_0817 and ECO26_0818 and ECO26_0819) or (ECO26_3474 and ECO26_3476 and ECO26_3475 and ECO26_4668) or (ECO26_3474 and ECO26_3477 and ECO26_3476 and ECO26_3475) | -
N2Otpp: Nitrious oxide transport (diffusion) | Nitrous oxide [periplasm] <=> Nitrous oxide [cytosol] | several | - | none (spontaneous) | -
NAt3_1p5pp: Sodium proton antiporter (H:NA is 1.5) (periplasm) | 3 H+ [periplasm] + 2 Sodium [cytosol] => 2 Sodium [periplasm] + 3 H+ [cytosol] | several | - | ECO26_1699 | -
NAt3_2pp: Sodium proton antiporter (H:NA is 2) (periplasm) | Sodium [cytosol] + 2 H+ [periplasm] => Sodium [periplasm] + 2 H+ [cytosol] | several | - | ECO26_0017 | -
NAt3pp: Sodium transport out via proton antiport (cytoplasm to periplasm) | H+ [periplasm] + Sodium [cytosol] => H+ [cytosol] + Sodium [periplasm] | several | - | ECO26_0969 or ECO26_1732 | -
NH4tpp: Ammonia reversible transport (periplasm) | Ammonium [periplasm] <=> Ammonium [cytosol] | several | - | ECO26_0486 (can also be spontaneous) | -
NOtpp: NO transport (diffusion) | Nitric oxide [periplasm] <=> Nitric oxide [cytosol] | several | - | none (spontaneous) | -
O2tpp: O2 transport via diffusion (periplasm) | O2 [periplasm] <=> O2 [cytosol] | several | - | none (spontaneous) | -
PIt2rpp: Phosphate reversible transport via symport (periplasm) | Phosphate [periplasm] + H+ [periplasm] <=> Phosphate [cytosol] + H+ [cytosol] | several | - | ECO26_4095 or ECO26_4095 | -
PIuabcpp: Phosphate transport via ABC system (uptake, periplasm) | Phosphate [periplasm] + H2O [cytosol] + ATP [cytosol] => H+ [cytosol] + ADP [cytosol] + 2 Phosphate [cytosol] | several | 3.6.3.27 | ECO26_4856 and ECO26_4857 and ECO26_4855 and ECO26_4854 | -
SELtpp: Selenate transport via proton symport (periplasm) | Selenate [periplasm] + 2 H+ [periplasm] => Selenate [cytosol] + 2 H+ [cytosol] | several | - | ECO26_3474 and ECO26_3477 and ECO26_3476 and ECO26_3475 | -
SLNTtpp: Selenite transport via proton symport (periplasm) | H+ [periplasm] + selenite [periplasm] => H+ [cytosol] + selenite [cytosol] | several | - | ECO26_3474 and ECO26_3477 and ECO26_3476 and ECO26_3475 | -
SELGTHR: Selenate glutathione reductase | 4 Reduced glutathione + 2 H+ + selenite => 3 H2O + Selenodiglutathione + Oxidized glutathione | cytosol | - | - | -
SELGTHR2: Selenate glutathione reductase II | Selenodiglutathione + NADPH + H+ => NADP+ + Glutathiolselenolate + Reduced glutathione | cytosol | - | - | -
SELGTHR3: Selenate glutathione reductase III | NADPH + Glutathiolselenolate => NADP+ + Reduced glutathione + Selenide | cytosol | - | - | -
ASR: Arsenate reductase | 2 Reduced glutathione + arsenate => arsenite + H2O + Oxidized glutathione | cytosol | 1.20.4.1 | ECO26_4591 and ECO26_1397 | -
SO2tpp: SO2 transport via diffusion (periplasm) | sulfur dioxide [periplasm] <=> sulfur dioxide [cytosol] | several | - | none (spontaneous) | -
SO4t2pp: Sulfate transport in via proton symport (periplasm to cytoplasm) | H+ [periplasm] + Sulfate [periplasm] => Sulfate [cytosol] + H+ [cytosol] | several | - | ECO26_1719 | -
SULabcpp: Sulfate transport via ABC system (periplasm) | Sulfate [periplasm] + ATP [cytosol] + H2O [cytosol] => Phosphate [cytosol] + H+ [cytosol] + Sulfate [cytosol] + ADP [cytosol] | several | 3.6.3.25 | (ECO26_3474 and ECO26_3477 and ECO26_3476 and ECO26_3475) or (ECO26_0817 and ECO26_0818 and ECO26_0819) or (ECO26_3474 and ECO26_3476 and ECO26_3475 and ECO26_4668) | -
TSULabcpp: Thiosulfate transport via ABC system (periplasm) | H2O [cytosol] + ATP [cytosol] + Thiosulfate [periplasm] => Thiosulfate [cytosol] + H+ [cytosol] + ADP [cytosol] + Phosphate [cytosol] | several | 3.6.3.25 | (ECO26_3474 and ECO26_3477 and ECO26_3476 and ECO26_3475) or (ECO26_3474 and ECO26_3476 and ECO26_3475 and ECO26_4668) | -
TUNGSabcpp: Tungstate transport via ABC system (periplasm) | H2O [cytosol] + ATP [cytosol] + tungstate [periplasm] => Phosphate [cytosol] + H+ [cytosol] + ADP [cytosol] + tungstate [cytosol] | several | 3.6.3.55 | ECO26_0817 and ECO26_0818 and ECO26_0819 | -
ENTERtex | H+ [periplasm] + Enterochelin [periplasm] => Enterochelin [extracellular] + H+ [cytosol] | several | - | ECO26_4136 | -
SALCHS4FEexs: Salmochelin S4 Fe III binding spontaneous | Salmochelin-S4 + Fe3+ => Salmochelin-S4-Fe-III | extracellular | - | none (spontaneous) | -
SALCHS2FEexs: Salmochelin s2 Fe III sequestration | Fe3+ + Salmochelin-S2 => Salmochelin-S2-Fe-III | extracellular | - | none (spontaneous) | -
SALCHS4FEabcpp: Salmochelin S4 Fe III transport via ABC system periplasm | H2O [cytosol] + Salmochelin-S4-Fe-III [periplasm] + ATP [cytosol] => H+ [cytosol] + Salmochelin-S4-Fe-III [cytosol] + Phosphate [cytosol] + ADP [cytosol] | several | - | ECO26_0667 and ECO26_0663 and ECO26_0665 and ECO26_0664 | -
SALCHS4FER2: Salmochelin S4 Fe III reduction Fe III unloading | 2 Salmochelin-S4-Fe-III + Reduced FMN => 2 Salmochelin-S4 + 2 H+ + 2 Fe2+ + FMN | cytosol | - | iroD | -
SALCHS4FER3: Salmochelin S4 Fe III reduction Fe III unloading | 2 Salmochelin-S4-Fe-III + Reduced riboflavin => Riboflavin + 2 Fe2+ + 2 H+ + 2 Salmochelin-S4 | cytosol | - | iroD | -
SALCHS4FER1: Salmochelin S4 Fe III reduction Fe III unloading | FADH2 + 2 Salmochelin-S4-Fe-III => 2 Fe2+ + FAD + 2 H+ + 2 Salmochelin-S4 | cytosol | - | iroD | -
SALCHS2FEabcpp: Salmochelin s2 Fe III transport via ABC system periplasm | Salmochelin-S2-Fe-III [periplasm] + ATP [cytosol] + H2O [cytosol] => Salmochelin-S2-Fe-III [cytosol] + Phosphate [cytosol] + ADP [cytosol] + H+ [cytosol] | several | - | ECO26_0667 and ECO26_0663 and ECO26_0665 and ECO26_0664 | -
SALCHS2FER1: Salmochelin s2 Fe III reduction and offloading | 2 Salmochelin-S2-Fe-III + FADH2 => 2 Fe2+ + 2 H+ + FAD + 2 Salmochelin-S2 | cytosol | - | iroD | -
SALCHS2H: Salmochelin s2 hydrolase | Salmochelin-S2 + H2O => Salmochelin-SX + Salmochelin-S1 | cytosol | - | iroD | -
SALCHS1H: Salmochelin s1 hydrolase | H2O + Salmochelin-S1 => Salmochelin-SX + 2,3-dihydroxybenzoylserine | cytosol | - | iroD | -
SALCHS2FER2: Salmochelin s2 Fe III reduction and offloading | 2 Salmochelin-S2-Fe-III + Reduced FMN => 2 Fe2+ + 2 Salmochelin-S2 + FMN + 2 H+ | cytosol | - | iroD | -
SALCHS2FER3: Salmochelin s2 Fe III reduction and offloading | 2 Salmochelin-S2-Fe-III + Reduced riboflavin => Riboflavin + 2 Fe2+ + 2 Salmochelin-S2 + 2 H+ | cytosol | - | iroD | -
CD2abcpp: Cadmium (Cd+2) ABC transporter (periplasm) | H2O [cytosol] + ATP [cytosol] + Cadmium [cytosol] => Phosphate [cytosol] + H+ [cytosol] + ADP [cytosol] + Cadmium [periplasm] | several | 3.6.3.3, 3.6.3.46 | ECO26_4556 | -
CD2tpp: Cadmium (+2) transport in via permease (no H+) | Cadmium [periplasm] => Cadmium [cytosol] | several | - | ECO26_4141 | -
CD2t3pp: Cadmium (Cd+2) transport out via proton antiport (periplasm) | H+ [periplasm] + Cadmium [cytosol] => H+ [cytosol] + Cadmium [periplasm] | several | - | ECO26_4670 or ECO26_0806 | -
COBALT2abcpp: Cobalt (Co+2) ABC transporter (periplasm) | Co2+ [cytosol] + H2O [cytosol] + ATP [cytosol] => H+ [cytosol] + ADP [cytosol] + Phosphate [cytosol] + Co2+ [periplasm] | several | - | ECO26_4556 | -
COBALT2tpp: Cobalt transport in via permease (no H+) | Co2+ [periplasm] => Co2+ [cytosol] | several | - | ECO26_4141 or ECO26_4771 | -
COBALT2t3pp: Cobalt (Co+2) transport out via proton antiport (periplasm) | Co2+ [cytosol] + H+ [periplasm] => Co2+ [periplasm] + H+ [cytosol] | several | - | ECO26_0806 or ECO26_4670 | -
Kabcpp: Potassium ABC transporter (periplasm) | H2O [cytosol] + ATP [cytosol] + potassium [periplasm] => H+ [cytosol] + ADP [cytosol] + Phosphate [cytosol] + potassium [cytosol] | several | 3.6.3.10, 3.6.3.12 | ECO26_0760 and ECO26_0759 and ECO26_0758 | -
Kt3pp: Potassium transport out via proton antiport (periplasm) | H+ [periplasm] + potassium [cytosol] => H+ [cytosol] + potassium [periplasm] | several | - | ECO26_1732 or ECO26_0969 or ECO26_4439 or ECO26_0048 | -
Kt2pp: Potassium transport in via proton symport (periplasm) | H+ [periplasm] + potassium [periplasm] => H+ [cytosol] + potassium [cytosol] | several | - | (ECO26_1858 and ECO26_4391 and ECO26_4738) or ECO26_1762 or ECO26_4831 | -
MN2t3pp: Manganese (Mn+2) transport out via proton antiport (periplasm) | Mn2+ [cytosol] + H+ [periplasm] => Mn2+ [periplasm] + H+ [cytosol] | several | - | ECO26_4670 or ECO26_0806 | -
MN2tpp: Manganese transport in via permease (no H+) | Mn2+ [periplasm] => Mn2+ [cytosol] | several | - | ECO26_4141 | -
NI2abcpp: Nickle (Ni+2) ABC transporter (periplasm) | H2O [cytosol] + ATP [cytosol] + nickel [cytosol] => nickel [periplasm] + Phosphate [cytosol] + ADP [cytosol] + H+ [cytosol] | several | 3.6.3.24 | ECO26_4556 | -
NI2tpp: Nickel (+2) transport in via permease (no H+) | nickel [periplasm] => nickel [cytosol] | several | - | ECO26_4771 | -
NI2t3pp: Nickle (Ni+2) transport out via proton antiport (periplasm) | nickel [cytosol] + H+ [periplasm] => H+ [cytosol] + nickel [periplasm] | several | - | ECO26_4670 or ECO26_0806 | -
NI2uabcpp: Nickel transport via ABC system (uptake, periplasm) | H2O [cytosol] + ATP [cytosol] + nickel [periplasm] => ADP [cytosol] + Phosphate [cytosol] + H+ [cytosol] + nickel [cytosol] | several | 3.6.3.24 | (ECO26_4563 and ECO26_4564 and ECO26_4565 and ECO26_4566 and ECO26_4567) or ECO26_5412 | -
NO2t2rpp: Nitrite transport in via proton symport, reversible (periplasm) | Nitrite [periplasm] + H+ [periplasm] <=> Nitrite [cytosol] + H+ [cytosol] | several | - | ECO26_4456 or ECO26_1739 | -
NO3t7pp: Nitrate transport in via nitrite antiport (periplasm) | Nitrate [periplasm] + Nitrite [cytosol] => Nitrate [cytosol] + Nitrite [periplasm] | several | - | ECO26_1739 or ECO26_1739 | -
ZN2abcpp: Zinc (Zn+2) ABC transporter, efflux (periplasm) | H2O [cytosol] + Zinc [cytosol] + ATP [cytosol] => H+ [cytosol] + ADP [cytosol] + Phosphate [cytosol] + Zinc [periplasm] | several | 3.6.3.5 | ECO26_4556 | -
ZN2tpp: Zinc transport in via permease (no H+) | Zinc [periplasm] => Zinc [cytosol] | several | - | ECO26_4141 | -
ZN2t3pp: Zinc (Zn+2) transport out via proton antiport (periplasm) | Zinc [cytosol] + H+ [periplasm] => H+ [cytosol] + Zinc [periplasm] | several | - | ECO26_4670 or ECO26_0806 | -
ZNabcpp: Zinc (Zn+2) transport via ABC system (periplasm) | H2O [cytosol] + ATP [cytosol] + Zinc [periplasm] => Phosphate [cytosol] + H+ [cytosol] + Zinc [cytosol] + ADP [cytosol] | several | 3.6.3.5 | ECO26_2709 and ECO26_2711 and ECO26_2710 | -